One subsystem of AGORA2 Staphylococcus aureus M1309, a genome-scale metabolic model of Staphylococcus aureus M1309, version 2.01: 3 reactions and 1 gene.

1. Myo-Inositol 1-Phosphatase, EC 3.1.3.25
   H2O + 1D-myo-inositol 1-phosphate(2-) => myo-inositol + phosphate  (cytosol)
   Genes: WWM_RS08935

2. Myo-Inositol 3-Phosphatase, EC 3.1.3.25
   H2O + 1D-myo-inositol 3-phosphate(2-) => myo-inositol + phosphate  (cytosol)
   Genes: WWM_RS08935

3. Myo-Inositol 4-Phosphatase, EC 3.1.3.25
   H2O + 1D-myo-inositol 4-phosphate(2-) => myo-inositol + phosphate  (cytosol)
   Genes: WWM_RS08935

Subsystem: Inositol phosphate metabolism